# Metabolic pathways - Rhizobium leguminosarum bv. trifolii WSM1689 (part 7 of 9)
KEGG pathway rlb01100
Organism: Rhizobium leguminosarum bv. trifolii WSM1689 (Prokaryotes > Bacteria > Alphaproteobacteria > Rhizobium)
Projected from a reference pathway through KEGG orthologs, so not all of it need apply to this organism.

[Further reactions]
Xanthine <=> Xanthosine 5'-phosphate. Xanthosine 5'-phosphate + Diphosphate <=> Xanthine + 5-Phospho-alpha-D-ribose 1-diphosphate (R02142, EC 2.4.2.22, 2.4.2.8). Catalysed by hypoxanthine phosphoribosyltransferase: RLEG3_30380; xanthine phosphoribosyltransferase: RLEG3_18060.
Xanthosine 5'-phosphate <=> Xanthosine. Xanthosine 5'-phosphate + H2O <=> Xanthosine + Orthophosphate (R02719, EC 3.1.3.5). Catalysed by 5'/3'-nucleotidase: RLEG3_18840; 5'-nucleotidase / UDP-sugar diphosphatase: RLEG3_29080.
Xanthosine <=> Xanthine. Xanthosine + Orthophosphate <=> Xanthine + alpha-D-Ribose 1-phosphate (R02297, EC 2.4.2.1). Catalysed by purine-nucleoside phosphorylase: RLEG3_33485.
dGTP <=> dGMP. dGTP + H2O <=> dGMP + Diphosphate (R01855, EC 3.6.1.-). Catalysed by XTP/dITP diphosphohydrolase: RLEG3_09975.
dGTP <=> Deoxyguanosine. dGTP + H2O <=> Deoxyguanosine + Triphosphate (R01856, EC 3.1.5.1). Catalysed by dGTPase: RLEG3_18790.
Deoxyguanosine <=> dGMP. dGMP + H2O <=> Deoxyguanosine + Orthophosphate (R01968, EC 3.1.3.5, 3.1.3.89). Catalysed by 5'/3'-nucleotidase: RLEG3_18840; 5'-nucleotidase: RLEG3_16200; 5'-nucleotidase / UDP-sugar diphosphatase: RLEG3_29080.
Deoxyguanosine <=> Guanine. Deoxyguanosine + Orthophosphate <=> Guanine + 2-Deoxy-D-ribose 1-phosphate (R01969, EC 2.4.2.1). Catalysed by purine-nucleoside phosphorylase: RLEG3_33485.
Dihydrofolate <=> Folate. Dihydrofolate + NAD+ <=> Folate + NADH + H+ (R02235, EC 1.5.1.3). Catalysed by dihydrofolate reductase: RLEG3_24575.
Folate <=> Tetrahydrofolate. Tetrahydrofolate + 2 NAD+ <=> Folate + 2 NADH + 2 H+ (R00937, EC 1.5.1.3). Catalysed by dihydrofolate reductase: RLEG3_24575.
Tetrahydrofolate <=> 10-Formyltetrahydrofolate. 10-Formyltetrahydrofolate + H2O <=> Formate + Tetrahydrofolate (R00944, EC 3.5.1.10). Catalysed by formyltetrahydrofolate deformylase: purU (RLEG3_05395), purU (RLEG3_33645).
Folinic acid <=> 5,10-Methenyltetrahydrofolate. ATP + Folinic acid + H+ <=> ADP + Orthophosphate + 5,10-Methenyltetrahydrofolate (R02301, EC 6.3.3.2). Catalysed by 5-formyltetrahydrofolate cyclo-ligase: RLEG3_28570.
Tetrahydrofolate <=> 10-Formyltetrahydrofolate. L-Methionyl-tRNA + 10-Formyltetrahydrofolate <=> Tetrahydrofolate + N-Formylmethionyl-tRNA (R03940, EC 2.1.2.9). Catalysed by methionyl-tRNA formyltransferase: RLEG3_10280.
Tetrahydrofolate <=> 5,10-Methenyltetrahydrofolate. 5'-Phosphoribosylglycinamide + 5,10-Methenyltetrahydrofolate + H2O <=> 5'-Phosphoribosyl-N-formylglycinamide + Tetrahydrofolate (R04326, EC 2.1.2.2). Catalysed by phosphoribosylglycinamide formyltransferase 1: RLEG3_16590.
Folate <=> Tetrahydrofolate. Tetrahydrofolate + 2 NADP+ <=> Folate + 2 NADPH + 2 H+ (R00940, EC 1.5.1.3). Catalysed by dihydrofolate reductase: RLEG3_24575.
Dihydrofolate <=> Folate. Dihydrofolate + NADP+ <=> Folate + NADPH + H+ (R02236, EC 1.5.1.3). Catalysed by dihydrofolate reductase: RLEG3_24575.
L-Methionine <=> Methanethiol. O-Acetyl-L-homoserine + Methanethiol <=> L-Methionine + Acetate (R00651, EC 2.5.1.49). Catalysed by O-acetylhomoserine (thiol)-lyase: RLEG3_17075.
Thiosulfate <=> Sulfite. Thiosulfate + Cyanide ion <=> Sulfite + Thiocyanate (R01931, EC 2.8.1.1). Catalysed by thiosulfate/3-mercaptopyruvate sulfurtransferase: sseA.
AMP <=> Adenine. AMP + H2O <=> Adenine + D-Ribose 5-phosphate (R00182, EC 3.2.2.4). Catalysed by AMP nucleosidase: RLEG3_15955.
Adenosine <=> Adenine. Adenosine + Orthophosphate <=> Adenine + alpha-D-Ribose 1-phosphate (R01561, EC 2.4.2.1). Catalysed by purine-nucleoside phosphorylase: RLEG3_33485; purine-nucleoside/S-methyl-5'-thioadenosine phosphorylase / adenosine deaminase: RLEG3_25695.
AMP <=> Adenine. AMP + Diphosphate <=> Adenine + 5-Phospho-alpha-D-ribose 1-diphosphate (R00190, EC 2.4.2.7). Catalysed by adenine phosphoribosyltransferase: RLEG3_25790.
ATP <=> AMP. ATP + H2O <=> AMP + Diphosphate (R00087, EC 3.6.1.9). Catalysed by nucleoside triphosphate diphosphatase: RLEG3_19585.
ATP <=> 3',5'-Cyclic AMP. ATP <=> 3',5'-Cyclic AMP + Diphosphate (R00089, EC 4.6.1.1). Catalysed by adenylate cyclase: RLEG3_05975, RLEG3_06060, RLEG3_10420, RLEG3_14380, RLEG3_16625, RLEG3_19635, RLEG3_20435, RLEG3_20765, RLEG3_22525, RLEG3_22640, RLEG3_23065, RLEG3_23070, RLEG3_23955, RLEG3_24030, RLEG3_24665, RLEG3_27635, RLEG3_27640, RLEG3_29265, RLEG3_29370, RLEG3_29375, RLEG3_29885, RLEG3_29990.
dATP <=> dADP. dATP + Pyruvate <=> dADP + Phosphoenolpyruvate (R01138, EC 2.7.1.40). Catalysed by pyruvate kinase: RLEG3_29005.
dADP <=> dAMP. ATP + dAMP <=> ADP + dADP (R01547, EC 2.7.4.3). Catalysed by adenylate kinase: RLEG3_17665.
dAMP <=> Deoxyadenosine. dAMP + H2O <=> Deoxyadenosine + Orthophosphate (R02088, EC 3.1.3.5, 3.1.3.89). Catalysed by 5'/3'-nucleotidase: RLEG3_18840; 5'-nucleotidase: RLEG3_16200; 5'-nucleotidase / UDP-sugar diphosphatase: RLEG3_29080.
Deoxyadenosine <=> Deoxyinosine. Deoxyadenosine + H2O <=> Deoxyinosine + Ammonia (R02556, EC 3.5.4.4). Catalysed by adenosine deaminase: RLEG3_33510.
Deoxyadenosine <=> Adenine. Deoxyadenosine + Orthophosphate <=> Adenine + 2-Deoxy-D-ribose 1-phosphate (R02557, EC 2.4.2.1). Catalysed by purine-nucleoside phosphorylase: RLEG3_33485.
Methanesulfonic acid <=> Sulfite. Methanesulfonic acid + Reduced FMN + Oxygen <=> FMN + Sulfite + H2O + Formaldehyde (R10206, EC 1.14.14.34, 1.14.14.5). Catalysed by FMN reductase: RLEG3_00805, RLEG3_01710; alkanesulfonate monooxygenase: RLEG3_02075, RLEG3_22160.
L-Methionine <=> Methanethiol. L-Methionine + H2O <=> Methanethiol + Ammonia + 2-Oxobutanoate (R00654, EC 4.4.1.11). Catalysed by methionine-gamma-lyase: RLEG3_07395.
Cob(II)yrinate a,c diamide <=> Cob(I)yrinate a,c diamide. 2 Cob(II)yrinate a,c diamide + Reduced FMN <=> 2 Cob(I)yrinate a,c diamide + FMN + 2 H+ (R05218, EC 1.16.8.-). Catalysed by cob(II)yrinic acid a,c-diamide reductase: RLEG3_21290.
Cob(I)yrinate a,c diamide <=> Adenosyl cobyrinate a,c diamide. Cob(I)yrinate a,c diamide + ATP <=> Adenosyl cobyrinate a,c diamide + Triphosphate (R05220, EC 2.5.1.17). Catalysed by cob(I)alamin adenosyltransferase: RLEG3_30320; cob(I)alamin adenosyltransferase: RLEG3_22500.
1-(5'-Phosphoribosyl)-5-amino-4-imidazolecarboxamide <=> 5-Amino-4-imidazolecarboxyamide. 1-(5'-Phosphoribosyl)-5-amino-4-imidazolecarboxamide + Diphosphate <=> 5-Amino-4-imidazolecarboxyamide + 5-Phospho-alpha-D-ribose 1-diphosphate (R04378, EC 2.4.2.7). Catalysed by adenine phosphoribosyltransferase: RLEG3_25790.
Hypoxanthine <=> Adenine. Adenine + H2O <=> Hypoxanthine + Ammonia (R01244, EC 3.5.4.2). Catalysed by adenine deaminase: RLEG3_18325, RLEG3_26080, RLEG3_28300, RLEG3_31015.
Hypoxanthine <=> Deoxyinosine. Deoxyinosine + Orthophosphate <=> Hypoxanthine + 2-Deoxy-D-ribose 1-phosphate (R02748, EC 2.4.2.1). Catalysed by purine-nucleoside phosphorylase: RLEG3_33485.
IMP <=> Hypoxanthine. IMP + Diphosphate <=> Hypoxanthine + 5-Phospho-alpha-D-ribose 1-diphosphate (R01132, EC 2.4.2.8). Catalysed by hypoxanthine phosphoribosyltransferase: RLEG3_30380.
Dimethylallyl diphosphate <=> tRNA containing 6-isopentenyladenosine. Dimethylallyl diphosphate + tRNA adenine <=> Diphosphate + tRNA containing 6-isopentenyladenosine (R01122, EC 2.5.1.75). Catalysed by tRNA dimethylallyltransferase: RLEG3_24540.
3-Methyl-2-oxobutanoic acid <=> [Dihydrolipoyllysine-residue (2-methylpropanoyl)transferase] S-(2-methylpropanoyl)dihydrolipoyllysine. 3-Methyl-2-oxobutanoic acid + Enzyme N6-(lipoyl)lysine <=> [Dihydrolipoyllysine-residue (2-methylpropanoyl)transferase] S-(2-methylpropanoyl)dihydrolipoyllysine + CO2 (R01701, EC 1.2.4.4). Catalysed by 2-oxoisovalerate dehydrogenase E1 component subunit alpha: RLEG3_01290; 2-oxoisovalerate dehydrogenase E1 component subunit beta: RLEG3_01285.
2-Oxobutanoate <=> 2-(alpha-Hydroxypropyl)thiamine diphosphate. 2-Oxobutanoate + Thiamin diphosphate <=> 2-(alpha-Hydroxypropyl)thiamine diphosphate + CO2 (R10996, EC 1.2.4.4). Catalysed by 2-oxoisovalerate dehydrogenase E1 component subunit alpha: RLEG3_01290; 2-oxoisovalerate dehydrogenase E1 component subunit beta: RLEG3_01285.
2-(alpha-Hydroxypropyl)thiamine diphosphate <=> Enzyme N6-(S-propyldihydrolipoyl)lysine. 2-(alpha-Hydroxypropyl)thiamine diphosphate + Enzyme N6-(lipoyl)lysine <=> Enzyme N6-(S-propyldihydrolipoyl)lysine + Thiamin diphosphate (R10997, EC 1.2.4.4). Catalysed by 2-oxoisovalerate dehydrogenase E1 component subunit alpha: RLEG3_01290; 2-oxoisovalerate dehydrogenase E1 component subunit beta: RLEG3_01285.
(S)-3-Methyl-2-oxopentanoic acid <=> [Dihydrolipoyllysine-residue (2-methylpropanoyl)transferase] S-(2-methylbutanoyl)dihydrolipoyllysine. (S)-3-Methyl-2-oxopentanoic acid + Enzyme N6-(lipoyl)lysine <=> [Dihydrolipoyllysine-residue (2-methylpropanoyl)transferase] S-(2-methylbutanoyl)dihydrolipoyllysine + CO2 (R04225, EC 1.2.4.4). Catalysed by 2-oxoisovalerate dehydrogenase E1 component subunit alpha: RLEG3_01290; 2-oxoisovalerate dehydrogenase E1 component subunit beta: RLEG3_01285.
(S)-2-Methylbutanoyl-CoA <=> [Dihydrolipoyllysine-residue (2-methylpropanoyl)transferase] S-(2-methylbutanoyl)dihydrolipoyllysine. (S)-2-Methylbutanoyl-CoA + Enzyme N6-(dihydrolipoyl)lysine <=> CoA + [Dihydrolipoyllysine-residue (2-methylpropanoyl)transferase] S-(2-methylbutanoyl)dihydrolipoyllysine (R03174, EC 2.3.1.168). Catalysed by 2-oxoisovalerate dehydrogenase E2 component (dihydrolipoyl transacylase): RLEG3_01280.
alpha-D-Glucose <=> D-Fructose (R00878, EC 5.3.1.5). Catalysed by xylose isomerase: RLEG3_29615.
D-Fructose <=> D-Fructose 6-phosphate. ATP + D-Fructose <=> ADP + D-Fructose 6-phosphate (R00760, EC 2.7.1.4). Catalysed by fructokinase: RLEG3_10665.
D-Fructose 1-phosphate <=> Glycerone phosphate. D-Fructose 1-phosphate <=> Glycerone phosphate + D-Glyceraldehyde (R02568, EC 4.1.2.13). Catalysed by fructose-bisphosphate aldolase, class I: RLEG3_28750; fructose-bisphosphate aldolase, class II: RLEG3_09585; fructose-bisphosphate aldolase, class I: RLEG3_09225, RLEG3_11360.
D-Mannose <=> D-Mannose 6-phosphate. Protein N(pi)-phospho-L-histidine + D-Mannose <=> Protein histidine + D-Mannose 6-phosphate (R02630, EC 2.7.1.191). Catalysed by mannose PTS system EIIA component: RLEG3_32440.
alpha-D-Glucose <=> beta-D-Glucose (R01602, EC 5.1.3.3). Catalysed by aldose 1-epimerase: RLEG3_00420, RLEG3_29845, RLEG3_31625.
beta-D-Glucose <=> beta-D-Glucose 6-phosphate. ATP + beta-D-Glucose <=> ADP + beta-D-Glucose 6-phosphate (R01600, EC 2.7.1.2). Catalysed by glucokinase: RLEG3_33385; glucokinase: RLEG3_09260.
alpha-D-Glucose <=> Dextrin. Dextrin + H2O <=> D-Glucose + Dextrin (R01791, EC 3.2.1.10). Catalysed by oligo-1,6-glucosidase: RLEG3_26985.
CTP <=> CMP. CTP + H2O <=> CMP + Diphosphate (R00515, EC 3.6.1.9, 3.6.1.-). Catalysed by nucleoside triphosphate diphosphatase: RLEG3_19585; nucleoside triphosphate pyrophosphatase: RLEG3_11245, RLEG3_32280.
CMP <=> Cytidine. CMP + H2O <=> Cytidine + Orthophosphate (R00511, EC 3.1.3.5). Catalysed by 5'/3'-nucleotidase: RLEG3_18840; 5'-nucleotidase / UDP-sugar diphosphatase: RLEG3_29080.
Cytidine <=> Uridine. Cytidine + H2O <=> Uridine + Ammonia (R01878, EC 3.5.4.5). Catalysed by cytidine deaminase: RLEG3_33480.
Uracil <=> Cytosine. Cytosine + H2O <=> Uracil + Ammonia (R00974, EC 3.5.4.1). Catalysed by cytosine/creatinine deaminase: RLEG3_01210, RLEG3_07030.
Uracil <=> Pseudouridine 5'-phosphate. Uracil + D-Ribose 5-phosphate <=> Pseudouridine 5'-phosphate + H2O (R01055, EC 4.2.1.70). Catalysed by pseudouridylate synthase: RLEG3_21515.
CDP <=> CMP. ATP + CMP <=> ADP + CDP (R00512, EC 2.7.4.25). Catalysed by CMP/dCMP kinase: RLEG3_32810.
dCTP <=> dUTP. dCTP + H2O <=> dUTP + Ammonia (R02325, EC 3.5.4.13). Catalysed by dCTP deaminase: RLEG3_06565, RLEG3_10915.
dUDP <=> dUMP. ATP + dUMP <=> ADP + dUDP (R02098, EC 2.7.4.9). Catalysed by dTMP kinase: RLEG3_20590.
L-Lysine <=> (3S)-3,6-Diaminohexanoate (R00461, EC 5.4.3.2). Catalysed by lysine 2,3-aminomutase: RLEG3_31590.
D-Lysine <=> 6-Amino-2-oxohexanoate. D-Lysine + 2-Oxo acid <=> 6-Amino-2-oxohexanoate + D-Amino acid (R02851, EC 2.6.1.21). Catalysed by D-alanine transaminase: RLEG3_19570.
D-Serine <=> Pyruvate. D-Serine <=> Pyruvate + Ammonia (R00221, EC 4.3.1.18). Catalysed by D-serine dehydratase: RLEG3_02005.
L-Serine <=> Dehydroalanine. L-Serine <=> Dehydroalanine + H2O (R00590, EC 4.3.1.17). Catalysed by L-serine dehydratase: RLEG3_20965; L-serine/L-threonine ammonia-lyase: RLEG3_32100.
L-Serine <=> 5,10-Methylenetetrahydromethanopterin. L-Serine + 5,6,7,8-Tetrahydromethanopterin <=> 5,10-Methylenetetrahydromethanopterin + Glycine + H2O (R09099, EC 2.1.2.1). Catalysed by glycine hydroxymethyltransferase: RLEG3_16715.
D-Glycerate <=> 2-Hydroxy-3-oxopropanoate. D-Glycerate + NAD+ <=> 2-Hydroxy-3-oxopropanoate + NADH + H+ (R01745, EC 1.1.1.60). Catalysed by 2-hydroxy-3-oxopropionate reductase: RLEG3_27335, RLEG3_27470.
D-Glycerate <=> 2-Hydroxy-3-oxopropanoate. D-Glycerate + NADP+ <=> 2-Hydroxy-3-oxopropanoate + NADPH + H+ (R01747, EC 1.1.1.60). Catalysed by 2-hydroxy-3-oxopropionate reductase: RLEG3_27335, RLEG3_27470.
N-Acetyl-D-glucosamine <=> N-Acetyl-alpha-D-glucosamine 1-phosphate. N-Acetyl-D-glucosamine + ATP <=> N-Acetyl-alpha-D-glucosamine 1-phosphate + ADP (R08968, EC 2.7.1.162, 2.7.1.-). Catalysed by N-acetylmuramate 1-kinase: RLEG3_32420.
Chitobiose <=> N-Acetyl-D-glucosamine. Chitobiose + H2O <=> 2 N-Acetyl-D-glucosamine (R00022, EC 3.2.1.52). Catalysed by beta-N-acetylhexosaminidase: RLEG3_04820, RLEG3_18805; hexosaminidase: RLEG3_05245, RLEG3_29815.
Uroporphyrinogen I <=> Coproporphyrinogen I. Uroporphyrinogen I <=> Coproporphyrinogen I + 4 CO2 (R04972, EC 4.1.1.37). Catalysed by uroporphyrinogen decarboxylase: RLEG3_32270.
Heme <=> Heme O. Heme + H2O + trans,trans-Farnesyl diphosphate <=> Heme O + Diphosphate (R07411, EC 2.5.1.141). Catalysed by heme o synthase: RLEG3_13420.
Heme O <=> Heme A. Heme O + H2O + 2 Acceptor <=> Heme A + 2 Reduced acceptor (R07412, EC 1.17.99.9). Catalysed by heme a synthase: RLEG3_17010.
Hydroxyproline <=> L-1-Pyrroline-3-hydroxy-5-carboxylate. Hydroxyproline + NAD+ <=> L-1-Pyrroline-3-hydroxy-5-carboxylate + NADH + H+ (R03291, EC 1.5.1.2). Catalysed by pyrroline-5-carboxylate reductase: RLEG3_07590, RLEG3_25670.
Hydroxyproline <=> L-1-Pyrroline-3-hydroxy-5-carboxylate. Hydroxyproline + NADP+ <=> L-1-Pyrroline-3-hydroxy-5-carboxylate + NADPH + H+ (R03293, EC 1.5.1.2). Catalysed by pyrroline-5-carboxylate reductase: RLEG3_07590, RLEG3_25670.
alpha-D-Ribose 1-phosphate <=> D-Ribose 5-phosphate (R01057, EC 5.4.2.2, 5.4.2.7). Catalysed by phosphoglucomutase: RLEG3_29320; phosphopentomutase: RLEG3_33515.
UMP <=> UTP. UTP + H2O <=> UMP + Diphosphate (R00662, EC 3.6.1.9, 3.6.1.-). Catalysed by nucleoside triphosphate diphosphatase: RLEG3_19585; nucleoside triphosphate pyrophosphatase: RLEG3_11245, RLEG3_32280.
UMP <=> Uridine. UMP + H2O <=> Uridine + Orthophosphate (R00963, EC 3.1.3.5). Catalysed by 5'/3'-nucleotidase: RLEG3_18840; 5'-nucleotidase / UDP-sugar diphosphatase: RLEG3_29080.
UMP <=> Uracil. UMP + Diphosphate <=> Uracil + 5-Phospho-alpha-D-ribose 1-diphosphate (R00966, EC 2.4.2.9). Catalysed by uracil phosphoribosyltransferase: RLEG3_33505.
Thiamin diphosphate <=> Thiamin monophosphate. Thiamin diphosphate + H2O <=> Thiamin monophosphate + Orthophosphate (R00615, EC 3.6.1.-). Catalysed by ribosome biogenesis GTPase / thiamine phosphate phosphatase: RLEG3_01265.
Thiamin diphosphate <=> Thiamin triphosphate. Thiamin diphosphate + ADP <=> Thiamin triphosphate + AMP (R11319, EC 2.7.4.3). Catalysed by adenylate kinase: RLEG3_17665.
Inositol 1-phosphate <=> myo-Inositol. Inositol 1-phosphate + H2O <=> myo-Inositol + Orthophosphate (R01185, EC 3.1.3.25). Catalysed by myo-inositol-1(or 4)-monophosphatase: RLEG3_01005, RLEG3_01165, RLEG3_02555, RLEG3_12800, RLEG3_28825.
myo-Inositol <=> 2,4,6/3,5-Pentahydroxycyclohexanone. myo-Inositol + NAD+ <=> 2,4,6/3,5-Pentahydroxycyclohexanone + NADH + H+ (R01183, EC 1.1.1.18). Catalysed by myo-inositol 2-dehydrogenase / D-chiro-inositol 1-dehydrogenase: RLEG3_05000, RLEG3_26465.
2,4,6/3,5-Pentahydroxycyclohexanone <=> 3D-3,5/4-Trihydroxycyclohexane-1,2-dione. 2,4,6/3,5-Pentahydroxycyclohexanone <=> 3D-3,5/4-Trihydroxycyclohexane-1,2-dione + H2O (R02782, EC 4.2.1.44). Catalysed by inosose dehydratase: RLEG3_16035.
3D-3,5/4-Trihydroxycyclohexane-1,2-dione <=> 5-Deoxy-D-glucuronate. 3D-3,5/4-Trihydroxycyclohexane-1,2-dione + H2O <=> 5-Deoxy-D-glucuronate (R08603, EC 3.7.1.22). Catalysed by 3D-(3,5/4)-trihydroxycyclohexane-1,2-dione acylhydrolase (decyclizing): RLEG3_16040.
5-Deoxy-D-glucuronate <=> 2-Deoxy-5-keto-D-gluconic acid (R08503, EC 5.3.1.30). Catalysed by 5-deoxy-glucuronate isomerase: RLEG3_01370, RLEG3_16030.
Menaquinone <=> Menaquinol. Menaquinone + H+ + NADH <=> Menaquinol + NAD+ (R02964, EC 1.6.5.2). Catalysed by NAD(P)H dehydrogenase (quinone): RLEG3_07040; NAD(P)H dehydrogenase (quinone): RLEG3_18080; NAD(P)H dehydrogenase (quinone): RLEG3_24385.
4-Hydroxybenzoate <=> 3,4-Dihydroxybenzoate. 4-Hydroxybenzoate + Oxygen + NADPH + H+ <=> 3,4-Dihydroxybenzoate + NADP+ + H2O (R01298, EC 1.14.13.2). Catalysed by p-hydroxybenzoate 3-monooxygenase: RLEG3_28410.
2-Polyprenyl-6-methoxyphenol <=> 2-Polyprenyl-6-methoxy-1,4-benzoquinone. 2-Polyprenyl-6-methoxyphenol + Oxygen <=> 2-Polyprenyl-6-methoxy-1,4-benzoquinone + H2O (R08773, EC 1.14.13.-). Catalysed by 2-octaprenyl-6-methoxyphenol hydroxylase: RLEG3_19615, RLEG3_31395.
2-Polyprenyl-6-methoxy-1,4-benzoquinone <=> 2-Polyprenyl-3-methyl-6-methoxy-1,4-benzoquinone. 2-Polyprenyl-6-methoxy-1,4-benzoquinone + S-Adenosyl-L-methionine <=> 2-Polyprenyl-3-methyl-6-methoxy-1,4-benzoquinone + S-Adenosyl-L-homocysteine (R08774). Catalysed by demethylmenaquinone methyltransferase / 2-methoxy-6-polyprenyl-1,4-benzoquinol methylase: RLEG3_34355.
2-Polyprenyl-3-methyl-6-methoxy-1,4-benzoquinone <=> 2-Polyprenyl-3-methyl-5-hydroxy-6-methoxy-1,4-benzoquinone. 2-Polyprenyl-3-methyl-6-methoxy-1,4-benzoquinone + Reduced acceptor + Oxygen <=> 2-Polyprenyl-3-methyl-5-hydroxy-6-methoxy-1,4-benzoquinone + Acceptor + H2O (R08775, EC 1.14.13.-). Catalysed by 3-demethoxyubiquinol 3-hydroxylase: RLEG3_23265.
Links Ubiquinol and Ubiquinone. 2 Ubiquinol + Oxygen + 4 H+ <=> 2 Ubiquinone + 2 H2O + 4 H+ (R11325, EC 7.1.1.7). Catalysed by cytochrome bd ubiquinol oxidase subunit I: RLEG3_00935; cytochrome bd ubiquinol oxidase subunit II: RLEG3_00930.
Links Ubiquinol and Ubiquinone. 2 Ubiquinol + Oxygen + 8 H+ <=> 2 Ubiquinone + 2 H2O + 8 H+ (R11335, EC 7.1.1.3). Catalysed by cytochrome o ubiquinol oxidase subunit II: RLEG3_05920; cytochrome o ubiquinol oxidase subunit I: RLEG3_05915.
meso-2,6-Diaminoheptanedioate <=> UDP-N-acetylmuramoyl-L-alanyl-gamma-D-glutamyl-meso-2,6-diaminopimelate. ATP + UDP-N-acetylmuramoyl-L-alanyl-D-glutamate + meso-2,6-Diaminoheptanedioate <=> ADP + Orthophosphate + UDP-N-acetylmuramoyl-L-alanyl-gamma-D-glutamyl-meso-2,6-diaminopimelate (R02788, EC 6.3.2.13). Catalysed by UDP-N-acetylmuramoyl-L-alanyl-D-glutamate--2,6-diaminopimelate ligase: RLEG3_24875.
UDP-N-acetylmuramoyl-L-alanyl-gamma-D-glutamyl-meso-2,6-diaminopimelate <=> UDP-N-acetylmuramoyl-L-alanyl-D-glutamyl-6-carboxy-L-lysyl-D-alanyl-D-alanine. ATP + UDP-N-acetylmuramoyl-L-alanyl-gamma-D-glutamyl-meso-2,6-diaminopimelate + D-Alanyl-D-alanine <=> ADP + Orthophosphate + UDP-N-acetylmuramoyl-L-alanyl-D-glutamyl-6-carboxy-L-lysyl-D-alanyl-D-alanine (R04617, EC 6.3.2.10). Catalysed by UDP-N-acetylmuramoyl-tripeptide--D-alanyl-D-alanine ligase: RLEG3_24870.
UDP-N-acetylmuramoyl-L-alanyl-D-glutamyl-6-carboxy-L-lysyl-D-alanyl-D-alanine <=> Undecaprenyl-diphospho-N-acetylmuramoyl-L-alanyl-D-glutamyl-meso-2,6-diaminopimeloyl-D-alanyl-D-alanine. UDP-N-acetylmuramoyl-L-alanyl-D-glutamyl-6-carboxy-L-lysyl-D-alanyl-D-alanine + di-trans,poly-cis-Undecaprenyl phosphate <=> UMP + Undecaprenyl-diphospho-N-acetylmuramoyl-L-alanyl-D-glutamyl-meso-2,6-diaminopimeloyl-D-alanyl-D-alanine (R05630, EC 2.7.8.13). Catalysed by phospho-N-acetylmuramoyl-pentapeptide-transferase: RLEG3_24865.
Undecaprenyl-diphospho-N-acetylmuramoyl-L-alanyl-D-glutamyl-meso-2,6-diaminopimeloyl-D-alanyl-D-alanine <=> Undecaprenyl-diphospho-N-acetylmuramoyl-(N-acetylglucosamine)-L-alanyl-D-glutamyl-meso-2,6-diaminopimeloyl-D-alanyl-D-alanine. Undecaprenyl-diphospho-N-acetylmuramoyl-L-alanyl-D-glutamyl-meso-2,6-diaminopimeloyl-D-alanyl-D-alanine + UDP-N-acetyl-alpha-D-glucosamine <=> Undecaprenyl-diphospho-N-acetylmuramoyl-(N-acetylglucosamine)-L-alanyl-D-glutamyl-meso-2,6-diaminopimeloyl-D-alanyl-D-alanine + UDP (R05032, EC 2.4.1.227). Catalysed by UDP-N-acetylglucosamine--N-acetylmuramyl-(pentapeptide) pyrophosphoryl-undecaprenol N-acetylglucosamine transferase: RLEG3_24850.
UDP-glucose <=> D-Glucose 1-phosphate. UDP-glucose + H2O <=> UMP + D-Glucose 1-phosphate (R00287, EC 3.6.1.9). Catalysed by nucleoside triphosphate diphosphatase: RLEG3_19585.
Sucrose <=> D-Glucose + D-Fructose. Sucrose + H2O <=> D-Fructose + D-Glucose (R00801, EC 3.2.1.10, 3.2.1.20, 3.2.1.26). Catalysed by oligo-1,6-glucosidase: RLEG3_26985; alpha-glucosidase: RLEG3_11835, RLEG3_26095; beta-fructofuranosidase: RLEG3_08095.
UDP-glucose <=> alpha,alpha'-Trehalose 6-phosphate. UDP-glucose + alpha-D-Glucose 6-phosphate <=> UDP + alpha,alpha'-Trehalose 6-phosphate (R02737, EC 2.4.1.15). Catalysed by trehalose 6-phosphate synthase: RLEG3_10670.
alpha,alpha'-Trehalose 6-phosphate <=> alpha,alpha-Trehalose. alpha,alpha'-Trehalose 6-phosphate + H2O <=> alpha,alpha-Trehalose + Orthophosphate (R02778, EC 3.1.3.12). Catalysed by trehalose 6-phosphate phosphatase: RLEG3_01800.
UDP-glucose <=> Cellulose. UDP-glucose + Cellulose <=> UDP + Cellulose (R02889, EC 2.4.1.12). Catalysed by cellulose synthase (UDP-forming): RLEG3_16885.
Cellobiose <=> D-Glucose. Cellobiose + H2O <=> 2 D-Glucose (R00306, EC 3.2.1.21). Catalysed by beta-glucosidase: RLEG3_07245; beta-glucosidase: RLEG3_29575.
Cellulose <=> Cellodextrin. Cellulose + H2O <=> Cellulose + Cellodextrin (R11307, EC 3.2.1.4). Catalysed by endoglucanase: RLEG3_32680, RLEG3_33660.
Cellodextrin <=> Cellobiose. Cellodextrin + (n-2) H2O <=> (n-2) D-Glucose + Cellobiose (R02887, EC 3.2.1.21). Catalysed by beta-glucosidase: RLEG3_07245; beta-glucosidase: RLEG3_29575.
Cellodextrin <=> Cellobiose (R11308, EC 3.2.1.4). Catalysed by endoglucanase: RLEG3_32680, RLEG3_33660.
beta-D-Glucoside <=> D-Glucose. beta-D-Glucoside + H2O <=> D-Glucose + ROH (R03527, EC 3.2.1.21). Catalysed by beta-glucosidase: RLEG3_07245; beta-glucosidase: RLEG3_29575.
D-Glucuronolactone <=> D-Glucarate. D-Glucuronolactone + NAD+ + 2 H2O <=> D-Glucarate + NADH + H+ (R02957, EC 1.2.1.3). Catalysed by aldehyde dehydrogenase (NAD+): RLEG3_08355, RLEG3_22040.
5-Dehydro-4-deoxy-D-glucarate <=> 2,5-Dioxopentanoate. 5-Dehydro-4-deoxy-D-glucarate <=> 2,5-Dioxopentanoate + H2O + CO2 (R02279, EC 4.2.1.41). Catalysed by 5-dehydro-4-deoxyglucarate dehydratase: RLEG3_09780, RLEG3_19840.
2,5-Dioxopentanoate <=> 2-Oxoglutarate. 2,5-Dioxopentanoate + NAD+ + H2O <=> 2-Oxoglutarate + NADH + H+ (R11768, EC 1.2.1.-). Catalysed by alpha-ketoglutaric semialdehyde dehydrogenase: RLEG3_26415.
3-Dehydro-L-gulonate <=> 3-Dehydro-L-gulonate 6-phosphate. 3-Dehydro-L-gulonate + ATP <=> 3-Dehydro-L-gulonate 6-phosphate + ADP (R07127, EC 2.7.1.53). Catalysed by L-xylulokinase: RLEG3_08950, RLEG3_09595.
L-Xylulose <=> L-Xylulose 5-phosphate. ATP + L-Xylulose <=> ADP + L-Xylulose 5-phosphate (R01901, EC 2.7.1.53). Catalysed by L-xylulokinase: RLEG3_08950, RLEG3_09595.
L-Arabinonate <=> 2-Dehydro-3-deoxy-L-arabinonate. L-Arabinonate <=> 2-Dehydro-3-deoxy-L-arabinonate + H2O (R02522, EC 4.2.1.25). Catalysed by L-arabonate dehydrase: RLEG3_26410.
L-Arabinose <=> L-Ribulose (R01761, EC 5.3.1.4). Catalysed by L-arabinose isomerase: RLEG3_11290.
O-Succinyl-L-homoserine <=> L-Homocysteine. O-Succinyl-L-homoserine + Hydrogen sulfide <=> L-Homocysteine + Succinate (R01288, EC 2.5.1.-). Catalysed by O-succinylhomoserine sulfhydrylase: RLEG3_10910.
Indole-3-acetaldehyde <=> Indole-3-acetate. Indole-3-acetaldehyde + NAD+ + H2O <=> Indole-3-acetate + NADH + H+ (R02678, EC 1.2.1.3). Catalysed by aldehyde dehydrogenase (NAD+): RLEG3_08355, RLEG3_22040.
(Indol-3-yl)acetamide <=> Indole-3-acetate. (Indol-3-yl)acetamide + H2O <=> Indole-3-acetate + Ammonia (R03096, EC 3.5.1.4). Catalysed by amidase: RLEG3_00095, RLEG3_01230, RLEG3_02810, RLEG3_05035.
(Indol-3-yl)acetamide <=> 3-Indoleacetonitrile. (Indol-3-yl)acetamide <=> 3-Indoleacetonitrile + H2O (R04020, EC 4.2.1.84). Catalysed by nitrile hydratase subunit alpha: RLEG3_24485; nitrile hydratase subunit beta: RLEG3_24480.
3-Oxoadipyl-CoA <=> 3-Oxoadipate. Succinyl-CoA + 3-Oxoadipate <=> Succinate + 3-Oxoadipyl-CoA (R02990, EC 2.8.3.6). Catalysed by 3-oxoadipate CoA-transferase, alpha subunit: RLEG3_06660; 3-oxoadipate CoA-transferase, beta subunit: RLEG3_06665.
3-Oxoadipate <=> 2-Maleylacetate. 3-Oxoadipate + NAD+ <=> 2-Maleylacetate + NADH + H+ (R02988, EC 1.3.1.32). Catalysed by maleylacetate reductase: RLEG3_03185, RLEG3_09690.
3-Oxoadipate <=> 2-Maleylacetate. 3-Oxoadipate + NADP+ <=> 2-Maleylacetate + NADPH + H+ (R02989, EC 1.3.1.32). Catalysed by maleylacetate reductase: RLEG3_03185, RLEG3_09690.
Formylanthranilate <=> Anthranilate. Formylanthranilate + H2O <=> Formate + Anthranilate (R00988, EC 3.5.1.9). Catalysed by arylformamidase: RLEG3_08220.
3-Hydroxyanthranilate <=> Cinnavalininate. 2 3-Hydroxyanthranilate + 4 Oxygen <=> Cinnavalininate + 2 Superoxide + 2 Hydrogen peroxide + 2 H+ (R02670, EC 1.11.1.21, 1.11.1.6). Catalysed by catalase: RLEG3_18350; catalase-peroxidase: RLEG3_07335.
Nicotinate D-ribonucleotide <=> Nicotinate. Nicotinate D-ribonucleotide + Diphosphate + ADP + Orthophosphate <=> Nicotinate + 5-Phospho-alpha-D-ribose 1-diphosphate + ATP + H2O + H+ (R01724, EC 6.3.4.21). Catalysed by nicotinate phosphoribosyltransferase: RLEG3_33430.
Nicotinate <=> Nicotinamide. Nicotinamide + H2O <=> Nicotinate + Ammonia (R01268, EC 3.5.1.19). Catalysed by nicotinamidase/pyrazinamidase: RLEG3_24710.
Nicotinate D-ribonucleotide <=> Deamino-NAD+. Deamino-NAD+ + H2O <=> AMP + Nicotinate D-ribonucleotide (R03004, EC 3.6.1.22, 3.6.1.9). Catalysed by NAD+ diphosphatase: RLEG3_33155; nucleoside triphosphate diphosphatase: RLEG3_19585.
Nicotinate D-ribonucleotide <=> Nicotinate D-ribonucleoside. Nicotinate D-ribonucleotide + H2O <=> Nicotinate D-ribonucleoside + Orthophosphate (R03346, EC 3.1.3.5). Catalysed by 5'/3'-nucleotidase: RLEG3_18840; 5'-nucleotidase / UDP-sugar diphosphatase: RLEG3_29080.
Nicotinate D-ribonucleoside <=> Nicotinate. Nicotinate D-ribonucleoside + Orthophosphate <=> Nicotinate + alpha-D-Ribose 1-phosphate + H+ (R02295, EC 2.4.2.1). Catalysed by purine-nucleoside phosphorylase: RLEG3_33485.
NAD+ <=> NADP+. ATP + NAD+ <=> ADP + NADP+ (R00104, EC 2.7.1.23). Catalysed by NAD+ kinase: RLEG3_17430.
NAD+ <=> NADP+. NADPH + NAD+ <=> NADP+ + NADH (R00112, EC 1.6.1.1). Catalysed by NAD(P) transhydrogenase: RLEG3_18940.
NAD+ <=> NADP+. NADPH + NAD+ + H+ <=> NADP+ + NADH + H+ (R13176, EC 7.1.1.1). Catalysed by proton-translocating NAD(P)+ transhydrogenase subunit alpha: RLEG3_29405, RLEG3_29410; proton-translocating NAD(P)+ transhydrogenase subunit beta: RLEG3_29400.
dGDP <=> dGTP. dGTP + Pyruvate <=> dGDP + Phosphoenolpyruvate (R01858, EC 2.7.1.40). Catalysed by pyruvate kinase: RLEG3_29005.
dGDP <=> dGMP. ATP + dGMP <=> ADP + dGDP (R02090, EC 2.7.4.8). Catalysed by guanylate kinase: RLEG3_16410.
dCDP <=> dCMP. ATP + dCMP <=> ADP + dCDP (R01665, EC 2.7.4.25). Catalysed by CMP/dCMP kinase: RLEG3_32810.
Links Enzyme N6-(lipoyl)lysine + 4-Methyl-2-oxopentanoate and [Dihydrolipoyllysine-residue (2-methylpropanoyl)transferase] S-(3-methylbutanoyl)dihydrolipoyllysine. 4-Methyl-2-oxopentanoate + Enzyme N6-(lipoyl)lysine <=> [Dihydrolipoyllysine-residue (2-methylpropanoyl)transferase] S-(3-methylbutanoyl)dihydrolipoyllysine + CO2 (R01702, EC 1.2.4.4). Catalysed by 2-oxoisovalerate dehydrogenase E1 component subunit alpha: RLEG3_01290; 2-oxoisovalerate dehydrogenase E1 component subunit beta: RLEG3_01285.
1,4-beta-D-Mannan <=> D-Mannose. 1,4-beta-D-Mannan + (n-1) H2O <=> n D-Mannose (R01332, EC 3.2.1.78). Catalysed by mannan endo-1,4-beta-mannosidase: RLEG3_14785.
L-Alanine <=> Pyruvate. L-Alanine + NAD+ + H2O <=> Pyruvate + Ammonia + NADH + H+ (R00396, EC 1.4.1.1). Catalysed by alanine dehydrogenase: RLEG3_18160.
L-Alanine <=> D-Alanine (R00401, EC 5.1.1.1). Catalysed by alanine racemase: RLEG3_07565, RLEG3_16340.
2,3-Dihydroxytoluene <=> 2-Hydroxy-6-keto-2,4-heptadienoate. 2,3-Dihydroxytoluene + Oxygen <=> 2-Hydroxy-6-keto-2,4-heptadienoate (R04089, EC 1.13.11.2). Catalysed by catechol 2,3-dioxygenase: RLEG3_15355.
Formate <=> CO2. Formate + NAD+ <=> H+ + CO2 + NADH (R00519, EC 1.17.1.9). Catalysed by formate dehydrogenase major subunit: RLEG3_30710; formate dehydrogenase iron-sulfur subunit: RLEG3_30715; formate dehydrogenase subunit delta: RLEG3_30700; formate dehydrogenase subunit gamma: RLEG3_30720.
4-Guanidinobutanamide <=> 4-Guanidinobutanoate. 4-Guanidinobutanamide + H2O <=> 4-Guanidinobutanoate + Ammonia (R03180, EC 3.5.1.4). Catalysed by amidase: RLEG3_00095, RLEG3_01230, RLEG3_02810, RLEG3_05035.
D-Arginine <=> 5-Guanidino-2-oxopentanoate. D-Arginine + 2-Oxo acid <=> 5-Guanidino-2-oxopentanoate + D-Amino acid (R02924, EC 2.6.1.21). Catalysed by D-alanine transaminase: RLEG3_19570.
Indole <=> L-Tryptophan. L-Serine + Indole <=> L-Tryptophan + H2O (R00674, EC 4.2.1.20). Catalysed by tryptophan synthase alpha chain: trpA; tryptophan synthase beta chain: RLEG3_32380.
3-Dehydroshikimate <=> Shikimate. Shikimate + PQQ <=> 3-Dehydroshikimate + PQQH2 (R02415, EC 1.1.5.8). Catalysed by quinate dehydrogenase (quinone): RLEG3_27630.
Pyridoxal phosphate <=> Pyridoxamine phosphate. Pyridoxamine phosphate + H2O + Oxygen <=> Pyridoxal phosphate + Ammonia + Hydrogen peroxide (R00277, EC 1.4.3.5). Catalysed by pyridoxamine 5'-phosphate oxidase: RLEG3_13375.
Pyridoxamine phosphate <=> Pyridoxamine. ATP + Pyridoxamine <=> ADP + Pyridoxamine phosphate (R02493, EC 2.7.1.35). Catalysed by pyridoxine kinase: RLEG3_32150.
